# Nitrogen cycle - Megasphaera stantonii
KEGG pathway meg01310
Organism: Megasphaera stantonii (Prokaryotes > Bacteria > other Bacillota > Megasphaera)
Genes are placed on KEGG's reference pathway by orthology. The organism may not use every step.
Class: Pathway map

Reactions:
* Nitrogen => Ammonia. 16 ATP + Nitrogen + 8 Reduced ferredoxin + 8 H+ + 16 H2O <=> 16 Orthophosphate + 16 ADP + 8 Oxidized ferredoxin + 2 Ammonia + Hydrogen (R05185, EC 1.18.6.1). Catalysed by nitrogenase iron protein NifH: DKB62_06280, DKB62_06315.
